Pathway: Sulfur cycle - Erythrobacter sp. SDW2
KEGG pathway erys01320
Organism: Erythrobacter sp. SDW2 (Prokaryotes > Bacteria > Alphaproteobacteria > Erythrobacter)
Genes are placed on KEGG's reference pathway by orthology. The organism may not use every step.
Only part of this genome's gene assignments is listed here.
Class: Pathway map

Reactions
* Sulfate => Adenylyl sulfate. ATP + Sulfate <=> Diphosphate + Adenylyl sulfate (R00529, EC 2.7.7.4). Catalysed by bifunctional enzyme CysN/CysC: cysN (LY632_03270); sulfate adenylyltransferase subunit 2: cysD (LY632_03275).
* Adenylyl sulfate => 3'-Phosphoadenylyl sulfate. ATP + Adenylyl sulfate <=> ADP + 3'-Phosphoadenylyl sulfate (R00509, EC 2.7.1.25). Catalysed by bifunctional enzyme CysN/CysC: cysN.
* Hydrogen sulfide => L-Cysteine. O-Acetyl-L-serine + Hydrogen sulfide <=> L-Cysteine + Acetate (R00897, EC 2.5.1.47). Catalysed by cysteine synthase: cysK (LY632_08840).

Modules complete in this genome
* Cysteine biosynthesis, serine => cysteine (M00021)
